# Diacylglycerol O-acyltransferase (Diacylglycerol O-acyltransferase 1, Dgat1, UniProt Q9Z2A7) (part 26 of 33)

Organism: Mus musculus

## Reactions catalysed
DG(21:0/16:0/0:0) + Anteisopentadecanoyl-CoA => TG(21:0/16:0/a-15:0) + Coenzyme A
DG(21:0/16:0/0:0) + Anteisoheptadecanoyl-CoA => TG(21:0/16:0/a-17:0) + Coenzyme A
DG(21:0/16:0/0:0) + Anteisoheneicosanoyl-CoA => TG(21:0/16:0/a-21:0) + Coenzyme A
DG(21:0/16:0/0:0) + Anteisopentacosanoyl-CoA => TG(21:0/16:0/a-25:0) + Coenzyme A
DG(21:0/16:0/0:0) + Isododecanoyl-CoA => TG(21:0/16:0/i-12:0) + Coenzyme A
DG(21:0/16:0/0:0) + Isotridecanoyl-CoA => TG(21:0/16:0/i-13:0) + Coenzyme A
DG(21:0/16:0/0:0) + Isotetradecanoyl-CoA => TG(21:0/16:0/i-14:0) + Coenzyme A
DG(21:0/16:0/0:0) + Isopentadecanoyl-CoA => TG(21:0/16:0/i-15:0) + Coenzyme A
DG(21:0/16:0/0:0) + Isohexadecanoyl-CoA => TG(21:0/16:0/i-16:0) + Coenzyme A
DG(21:0/16:0/0:0) + Isoheptadecanoyl-CoA => TG(21:0/16:0/i-17:0) + Coenzyme A
DG(21:0/16:0/0:0) + Isooctadecanoyl-CoA => TG(21:0/16:0/i-18:0) + Coenzyme A
DG(21:0/16:0/0:0) + Isononadecanoyl-CoA => TG(21:0/16:0/i-19:0) + Coenzyme A
DG(21:0/16:0/0:0) + Isoeicosanoyl-CoA => TG(21:0/16:0/i-20:0) + Coenzyme A
DG(21:0/16:0/0:0) + Isoheneicosanoyl-CoA => TG(21:0/16:0/i-21:0) + Coenzyme A
DG(21:0/16:0/0:0) + Isodocosanoyl-CoA => TG(21:0/16:0/i-22:0) + Coenzyme A
DG(21:0/16:0/0:0) + Isotetracosanoyl-CoA => TG(21:0/16:0/i-24:0) + Coenzyme A
DG(21:0/17:0/0:0) + Anteisotridecanoyl-CoA => TG(21:0/17:0/a-13:0) + Coenzyme A
DG(21:0/17:0/0:0) + Anteisopentadecanoyl-CoA => TG(21:0/17:0/a-15:0) + Coenzyme A
DG(21:0/17:0/0:0) + Anteisoheptadecanoyl-CoA => TG(21:0/17:0/a-17:0) + Coenzyme A
DG(21:0/17:0/0:0) + Anteisoheneicosanoyl-CoA => TG(21:0/17:0/a-21:0) + Coenzyme A
DG(21:0/17:0/0:0) + Anteisopentacosanoyl-CoA => TG(21:0/17:0/a-25:0) + Coenzyme A
DG(21:0/17:0/0:0) + Isododecanoyl-CoA => TG(21:0/17:0/i-12:0) + Coenzyme A
DG(21:0/17:0/0:0) + Isotridecanoyl-CoA => TG(21:0/17:0/i-13:0) + Coenzyme A
DG(21:0/17:0/0:0) + Isotetradecanoyl-CoA => TG(21:0/17:0/i-14:0) + Coenzyme A
DG(21:0/17:0/0:0) + Isopentadecanoyl-CoA => TG(21:0/17:0/i-15:0) + Coenzyme A
DG(21:0/17:0/0:0) + Isohexadecanoyl-CoA => TG(21:0/17:0/i-16:0) + Coenzyme A
DG(21:0/17:0/0:0) + Isoheptadecanoyl-CoA => TG(21:0/17:0/i-17:0) + Coenzyme A
DG(21:0/17:0/0:0) + Isooctadecanoyl-CoA => TG(21:0/17:0/i-18:0) + Coenzyme A
DG(21:0/17:0/0:0) + Isononadecanoyl-CoA => TG(21:0/17:0/i-19:0) + Coenzyme A
DG(21:0/17:0/0:0) + Isoeicosanoyl-CoA => TG(21:0/17:0/i-20:0) + Coenzyme A
DG(21:0/17:0/0:0) + Isoheneicosanoyl-CoA => TG(21:0/17:0/i-21:0) + Coenzyme A
DG(21:0/17:0/0:0) + Isodocosanoyl-CoA => TG(21:0/17:0/i-22:0) + Coenzyme A
DG(21:0/17:0/0:0) + Isotetracosanoyl-CoA => TG(21:0/17:0/i-24:0) + Coenzyme A
DG(21:0/18:0/0:0) + Anteisotridecanoyl-CoA => TG(21:0/18:0/a-13:0) + Coenzyme A
DG(21:0/18:0/0:0) + Anteisopentadecanoyl-CoA => TG(21:0/18:0/a-15:0) + Coenzyme A
DG(21:0/18:0/0:0) + Anteisoheptadecanoyl-CoA => TG(21:0/18:0/a-17:0) + Coenzyme A
DG(21:0/18:0/0:0) + Anteisoheneicosanoyl-CoA => TG(21:0/18:0/a-21:0) + Coenzyme A
DG(21:0/18:0/0:0) + Anteisopentacosanoyl-CoA => TG(21:0/18:0/a-25:0) + Coenzyme A
DG(21:0/18:0/0:0) + Isododecanoyl-CoA => TG(21:0/18:0/i-12:0) + Coenzyme A
DG(21:0/18:0/0:0) + Isotridecanoyl-CoA => TG(21:0/18:0/i-13:0) + Coenzyme A
DG(21:0/18:0/0:0) + Isotetradecanoyl-CoA => TG(21:0/18:0/i-14:0) + Coenzyme A
DG(21:0/18:0/0:0) + Isopentadecanoyl-CoA => TG(21:0/18:0/i-15:0) + Coenzyme A
DG(21:0/18:0/0:0) + Isohexadecanoyl-CoA => TG(21:0/18:0/i-16:0) + Coenzyme A
DG(21:0/18:0/0:0) + Isoheptadecanoyl-CoA => TG(21:0/18:0/i-17:0) + Coenzyme A
DG(21:0/18:0/0:0) + Isooctadecanoyl-CoA => TG(21:0/18:0/i-18:0) + Coenzyme A
DG(21:0/18:0/0:0) + Isononadecanoyl-CoA => TG(21:0/18:0/i-19:0) + Coenzyme A
DG(21:0/18:0/0:0) + Isoeicosanoyl-CoA => TG(21:0/18:0/i-20:0) + Coenzyme A
DG(21:0/18:0/0:0) + Isoheneicosanoyl-CoA => TG(21:0/18:0/i-21:0) + Coenzyme A
DG(21:0/18:0/0:0) + Isodocosanoyl-CoA => TG(21:0/18:0/i-22:0) + Coenzyme A
DG(21:0/18:0/0:0) + Isotetracosanoyl-CoA => TG(21:0/18:0/i-24:0) + Coenzyme A
DG(21:0/21:0/0:0) + Anteisotridecanoyl-CoA => TG(21:0/21:0/a-13:0) + Coenzyme A
DG(21:0/21:0/0:0) + Anteisopentadecanoyl-CoA => TG(21:0/21:0/a-15:0) + Coenzyme A
DG(21:0/21:0/0:0) + Anteisoheptadecanoyl-CoA => TG(21:0/21:0/a-17:0) + Coenzyme A
DG(21:0/21:0/0:0) + Anteisoheneicosanoyl-CoA => TG(21:0/21:0/a-21:0) + Coenzyme A
DG(21:0/21:0/0:0) + Anteisopentacosanoyl-CoA => TG(21:0/21:0/a-25:0) + Coenzyme A
DG(21:0/21:0/0:0) + Isododecanoyl-CoA => TG(21:0/21:0/i-12:0) + Coenzyme A
DG(21:0/21:0/0:0) + Isotridecanoyl-CoA => TG(21:0/21:0/i-13:0) + Coenzyme A
DG(21:0/21:0/0:0) + Isotetradecanoyl-CoA => TG(21:0/21:0/i-14:0) + Coenzyme A
DG(21:0/21:0/0:0) + Isopentadecanoyl-CoA => TG(21:0/21:0/i-15:0) + Coenzyme A
DG(21:0/21:0/0:0) + Isohexadecanoyl-CoA => TG(21:0/21:0/i-16:0) + Coenzyme A
DG(21:0/21:0/0:0) + Isoheptadecanoyl-CoA => TG(21:0/21:0/i-17:0) + Coenzyme A
DG(21:0/21:0/0:0) + Isooctadecanoyl-CoA => TG(21:0/21:0/i-18:0) + Coenzyme A
DG(21:0/21:0/0:0) + Isononadecanoyl-CoA => TG(21:0/21:0/i-19:0) + Coenzyme A
DG(21:0/21:0/0:0) + Isoeicosanoyl-CoA => TG(21:0/21:0/i-20:0) + Coenzyme A
DG(21:0/21:0/0:0) + Isoheneicosanoyl-CoA => TG(21:0/21:0/i-21:0) + Coenzyme A
DG(21:0/21:0/0:0) + Isodocosanoyl-CoA => TG(21:0/21:0/i-22:0) + Coenzyme A
DG(21:0/21:0/0:0) + Isotetracosanoyl-CoA => TG(21:0/21:0/i-24:0) + Coenzyme A
DG(21:0/22:0/0:0) + Anteisotridecanoyl-CoA => TG(21:0/22:0/a-13:0) + Coenzyme A
DG(21:0/22:0/0:0) + Anteisopentadecanoyl-CoA => TG(21:0/22:0/a-15:0) + Coenzyme A
DG(21:0/22:0/0:0) + Anteisoheptadecanoyl-CoA => TG(21:0/22:0/a-17:0) + Coenzyme A
DG(21:0/22:0/0:0) + Anteisoheneicosanoyl-CoA => TG(21:0/22:0/a-21:0) + Coenzyme A
DG(21:0/22:0/0:0) + Anteisopentacosanoyl-CoA => TG(21:0/22:0/a-25:0) + Coenzyme A
DG(21:0/22:0/0:0) + Isododecanoyl-CoA => TG(21:0/22:0/i-12:0) + Coenzyme A
DG(21:0/22:0/0:0) + Isotridecanoyl-CoA => TG(21:0/22:0/i-13:0) + Coenzyme A
DG(21:0/22:0/0:0) + Isotetradecanoyl-CoA => TG(21:0/22:0/i-14:0) + Coenzyme A
DG(21:0/22:0/0:0) + Isopentadecanoyl-CoA => TG(21:0/22:0/i-15:0) + Coenzyme A
DG(21:0/22:0/0:0) + Isohexadecanoyl-CoA => TG(21:0/22:0/i-16:0) + Coenzyme A
DG(21:0/22:0/0:0) + Isoheptadecanoyl-CoA => TG(21:0/22:0/i-17:0) + Coenzyme A
DG(21:0/22:0/0:0) + Isooctadecanoyl-CoA => TG(21:0/22:0/i-18:0) + Coenzyme A
DG(21:0/22:0/0:0) + Isononadecanoyl-CoA => TG(21:0/22:0/i-19:0) + Coenzyme A
DG(21:0/22:0/0:0) + Isoeicosanoyl-CoA => TG(21:0/22:0/i-20:0) + Coenzyme A
DG(21:0/22:0/0:0) + Isoheneicosanoyl-CoA => TG(21:0/22:0/i-21:0) + Coenzyme A
DG(21:0/22:0/0:0) + Isodocosanoyl-CoA => TG(21:0/22:0/i-22:0) + Coenzyme A
DG(21:0/22:0/0:0) + Isotetracosanoyl-CoA => TG(21:0/22:0/i-24:0) + Coenzyme A
DG(21:0/8:0/0:0) + Anteisotridecanoyl-CoA => TG(21:0/8:0/a-13:0) + Coenzyme A
DG(21:0/8:0/0:0) + Anteisopentadecanoyl-CoA => TG(21:0/8:0/a-15:0) + Coenzyme A
DG(21:0/8:0/0:0) + Anteisoheptadecanoyl-CoA => TG(21:0/8:0/a-17:0) + Coenzyme A
DG(21:0/8:0/0:0) + Anteisoheneicosanoyl-CoA => TG(21:0/8:0/a-21:0) + Coenzyme A
DG(21:0/8:0/0:0) + Anteisopentacosanoyl-CoA => TG(21:0/8:0/a-25:0) + Coenzyme A
DG(21:0/8:0/0:0) + Isododecanoyl-CoA => TG(21:0/8:0/i-12:0) + Coenzyme A
DG(21:0/8:0/0:0) + Isotridecanoyl-CoA => TG(21:0/8:0/i-13:0) + Coenzyme A
DG(21:0/8:0/0:0) + Isotetradecanoyl-CoA => TG(21:0/8:0/i-14:0) + Coenzyme A
DG(21:0/8:0/0:0) + Isopentadecanoyl-CoA => TG(21:0/8:0/i-15:0) + Coenzyme A
DG(21:0/8:0/0:0) + Isohexadecanoyl-CoA => TG(21:0/8:0/i-16:0) + Coenzyme A
DG(21:0/8:0/0:0) + Isoheptadecanoyl-CoA => TG(21:0/8:0/i-17:0) + Coenzyme A
DG(21:0/8:0/0:0) + Isooctadecanoyl-CoA => TG(21:0/8:0/i-18:0) + Coenzyme A
DG(21:0/8:0/0:0) + Isononadecanoyl-CoA => TG(21:0/8:0/i-19:0) + Coenzyme A
DG(21:0/8:0/0:0) + Isoeicosanoyl-CoA => TG(21:0/8:0/i-20:0) + Coenzyme A
DG(21:0/8:0/0:0) + Isoheneicosanoyl-CoA => TG(21:0/8:0/i-21:0) + Coenzyme A
DG(21:0/8:0/0:0) + Isodocosanoyl-CoA => TG(21:0/8:0/i-22:0) + Coenzyme A
DG(21:0/8:0/0:0) + Isotetracosanoyl-CoA => TG(21:0/8:0/i-24:0) + Coenzyme A
DG(21:0/a-13:0/0:0) + Anteisotridecanoyl-CoA => TG(21:0/a-13:0/a-13:0) + Coenzyme A
DG(21:0/a-13:0/0:0) + Anteisopentadecanoyl-CoA => TG(21:0/a-13:0/a-15:0) + Coenzyme A
DG(21:0/a-13:0/0:0) + Anteisoheptadecanoyl-CoA => TG(21:0/a-13:0/a-17:0) + Coenzyme A
DG(21:0/a-13:0/0:0) + Anteisoheneicosanoyl-CoA => TG(21:0/a-13:0/a-21:0) + Coenzyme A
DG(21:0/a-13:0/0:0) + Anteisopentacosanoyl-CoA => TG(21:0/a-13:0/a-25:0) + Coenzyme A
DG(21:0/a-13:0/0:0) + Isododecanoyl-CoA => TG(21:0/a-13:0/i-12:0) + Coenzyme A
DG(21:0/a-13:0/0:0) + Isotridecanoyl-CoA => TG(21:0/a-13:0/i-13:0) + Coenzyme A
DG(21:0/a-13:0/0:0) + Isotetradecanoyl-CoA => TG(21:0/a-13:0/i-14:0) + Coenzyme A
DG(21:0/a-13:0/0:0) + Isopentadecanoyl-CoA => TG(21:0/a-13:0/i-15:0) + Coenzyme A
DG(21:0/a-13:0/0:0) + Isohexadecanoyl-CoA => TG(21:0/a-13:0/i-16:0) + Coenzyme A
DG(21:0/a-13:0/0:0) + Isoheptadecanoyl-CoA => TG(21:0/a-13:0/i-17:0) + Coenzyme A
DG(21:0/a-13:0/0:0) + Isooctadecanoyl-CoA => TG(21:0/a-13:0/i-18:0) + Coenzyme A
DG(21:0/a-13:0/0:0) + Isononadecanoyl-CoA => TG(21:0/a-13:0/i-19:0) + Coenzyme A
DG(21:0/a-13:0/0:0) + Isoeicosanoyl-CoA => TG(21:0/a-13:0/i-20:0) + Coenzyme A
DG(21:0/a-13:0/0:0) + Isoheneicosanoyl-CoA => TG(21:0/a-13:0/i-21:0) + Coenzyme A
DG(21:0/a-13:0/0:0) + Isodocosanoyl-CoA => TG(21:0/a-13:0/i-22:0) + Coenzyme A
DG(21:0/a-13:0/0:0) + Isotetracosanoyl-CoA => TG(21:0/a-13:0/i-24:0) + Coenzyme A
DG(21:0/a-15:0/0:0) + Anteisopentadecanoyl-CoA => TG(21:0/a-15:0/a-15:0) + Coenzyme A
DG(21:0/a-15:0/0:0) + Anteisoheptadecanoyl-CoA => TG(21:0/a-15:0/a-17:0) + Coenzyme A
DG(21:0/a-15:0/0:0) + Anteisoheneicosanoyl-CoA => TG(21:0/a-15:0/a-21:0) + Coenzyme A
DG(21:0/a-15:0/0:0) + Anteisopentacosanoyl-CoA => TG(21:0/a-15:0/a-25:0) + Coenzyme A
DG(21:0/a-15:0/0:0) + Isododecanoyl-CoA => TG(21:0/a-15:0/i-12:0) + Coenzyme A
DG(21:0/a-15:0/0:0) + Isotridecanoyl-CoA => TG(21:0/a-15:0/i-13:0) + Coenzyme A
DG(21:0/a-15:0/0:0) + Isotetradecanoyl-CoA => TG(21:0/a-15:0/i-14:0) + Coenzyme A
DG(21:0/a-15:0/0:0) + Isopentadecanoyl-CoA => TG(21:0/a-15:0/i-15:0) + Coenzyme A
DG(21:0/a-15:0/0:0) + Isohexadecanoyl-CoA => TG(21:0/a-15:0/i-16:0) + Coenzyme A
DG(21:0/a-15:0/0:0) + Isoheptadecanoyl-CoA => TG(21:0/a-15:0/i-17:0) + Coenzyme A
DG(21:0/a-15:0/0:0) + Isooctadecanoyl-CoA => TG(21:0/a-15:0/i-18:0) + Coenzyme A
DG(21:0/a-15:0/0:0) + Isononadecanoyl-CoA => TG(21:0/a-15:0/i-19:0) + Coenzyme A
DG(21:0/a-15:0/0:0) + Isoeicosanoyl-CoA => TG(21:0/a-15:0/i-20:0) + Coenzyme A
DG(21:0/a-15:0/0:0) + Isoheneicosanoyl-CoA => TG(21:0/a-15:0/i-21:0) + Coenzyme A
DG(21:0/a-15:0/0:0) + Isodocosanoyl-CoA => TG(21:0/a-15:0/i-22:0) + Coenzyme A
DG(21:0/a-15:0/0:0) + Isotetracosanoyl-CoA => TG(21:0/a-15:0/i-24:0) + Coenzyme A
DG(21:0/a-17:0/0:0) + Anteisoheptadecanoyl-CoA => TG(21:0/a-17:0/a-17:0) + Coenzyme A
DG(21:0/a-17:0/0:0) + Anteisoheneicosanoyl-CoA => TG(21:0/a-17:0/a-21:0) + Coenzyme A
DG(21:0/a-17:0/0:0) + Anteisopentacosanoyl-CoA => TG(21:0/a-17:0/a-25:0) + Coenzyme A
DG(21:0/a-17:0/0:0) + Isododecanoyl-CoA => TG(21:0/a-17:0/i-12:0) + Coenzyme A
DG(21:0/a-17:0/0:0) + Isotridecanoyl-CoA => TG(21:0/a-17:0/i-13:0) + Coenzyme A
DG(21:0/a-17:0/0:0) + Isotetradecanoyl-CoA => TG(21:0/a-17:0/i-14:0) + Coenzyme A
DG(21:0/a-17:0/0:0) + Isopentadecanoyl-CoA => TG(21:0/a-17:0/i-15:0) + Coenzyme A
DG(21:0/a-17:0/0:0) + Isohexadecanoyl-CoA => TG(21:0/a-17:0/i-16:0) + Coenzyme A
DG(21:0/a-17:0/0:0) + Isoheptadecanoyl-CoA => TG(21:0/a-17:0/i-17:0) + Coenzyme A
DG(21:0/a-17:0/0:0) + Isooctadecanoyl-CoA => TG(21:0/a-17:0/i-18:0) + Coenzyme A
DG(21:0/a-17:0/0:0) + Isononadecanoyl-CoA => TG(21:0/a-17:0/i-19:0) + Coenzyme A
DG(21:0/a-17:0/0:0) + Isoeicosanoyl-CoA => TG(21:0/a-17:0/i-20:0) + Coenzyme A
DG(21:0/a-17:0/0:0) + Isoheneicosanoyl-CoA => TG(21:0/a-17:0/i-21:0) + Coenzyme A
DG(21:0/a-17:0/0:0) + Isodocosanoyl-CoA => TG(21:0/a-17:0/i-22:0) + Coenzyme A
DG(21:0/a-17:0/0:0) + Isotetracosanoyl-CoA => TG(21:0/a-17:0/i-24:0) + Coenzyme A
DG(21:0/a-21:0/0:0) + Anteisoheneicosanoyl-CoA => TG(21:0/a-21:0/a-21:0) + Coenzyme A
DG(21:0/a-21:0/0:0) + Anteisopentacosanoyl-CoA => TG(21:0/a-21:0/a-25:0) + Coenzyme A
DG(21:0/a-21:0/0:0) + Isododecanoyl-CoA => TG(21:0/a-21:0/i-12:0) + Coenzyme A
DG(21:0/a-21:0/0:0) + Isotridecanoyl-CoA => TG(21:0/a-21:0/i-13:0) + Coenzyme A
DG(21:0/a-21:0/0:0) + Isotetradecanoyl-CoA => TG(21:0/a-21:0/i-14:0) + Coenzyme A
DG(21:0/a-21:0/0:0) + Isopentadecanoyl-CoA => TG(21:0/a-21:0/i-15:0) + Coenzyme A
DG(21:0/a-21:0/0:0) + Isohexadecanoyl-CoA => TG(21:0/a-21:0/i-16:0) + Coenzyme A
DG(21:0/a-21:0/0:0) + Isoheptadecanoyl-CoA => TG(21:0/a-21:0/i-17:0) + Coenzyme A
DG(21:0/a-21:0/0:0) + Isooctadecanoyl-CoA => TG(21:0/a-21:0/i-18:0) + Coenzyme A
DG(21:0/a-21:0/0:0) + Isononadecanoyl-CoA => TG(21:0/a-21:0/i-19:0) + Coenzyme A
DG(21:0/a-21:0/0:0) + Isoeicosanoyl-CoA => TG(21:0/a-21:0/i-20:0) + Coenzyme A
DG(21:0/a-21:0/0:0) + Isoheneicosanoyl-CoA => TG(21:0/a-21:0/i-21:0) + Coenzyme A
DG(21:0/a-21:0/0:0) + Isodocosanoyl-CoA => TG(21:0/a-21:0/i-22:0) + Coenzyme A
DG(21:0/a-21:0/0:0) + Isotetracosanoyl-CoA => TG(21:0/a-21:0/i-24:0) + Coenzyme A
DG(21:0/a-25:0/0:0) + Anteisopentacosanoyl-CoA => TG(21:0/a-25:0/a-25:0) + Coenzyme A
DG(21:0/a-25:0/0:0) + Isododecanoyl-CoA => TG(21:0/a-25:0/i-12:0) + Coenzyme A
DG(21:0/a-25:0/0:0) + Isotridecanoyl-CoA => TG(21:0/a-25:0/i-13:0) + Coenzyme A
DG(21:0/a-25:0/0:0) + Isotetradecanoyl-CoA => TG(21:0/a-25:0/i-14:0) + Coenzyme A
DG(21:0/a-25:0/0:0) + Isopentadecanoyl-CoA => TG(21:0/a-25:0/i-15:0) + Coenzyme A
DG(21:0/a-25:0/0:0) + Isohexadecanoyl-CoA => TG(21:0/a-25:0/i-16:0) + Coenzyme A
DG(21:0/a-25:0/0:0) + Isoheptadecanoyl-CoA => TG(21:0/a-25:0/i-17:0) + Coenzyme A
DG(21:0/a-25:0/0:0) + Isooctadecanoyl-CoA => TG(21:0/a-25:0/i-18:0) + Coenzyme A
DG(21:0/a-25:0/0:0) + Isononadecanoyl-CoA => TG(21:0/a-25:0/i-19:0) + Coenzyme A
DG(21:0/a-25:0/0:0) + Isoeicosanoyl-CoA => TG(21:0/a-25:0/i-20:0) + Coenzyme A
DG(21:0/a-25:0/0:0) + Isoheneicosanoyl-CoA => TG(21:0/a-25:0/i-21:0) + Coenzyme A
DG(21:0/a-25:0/0:0) + Isodocosanoyl-CoA => TG(21:0/a-25:0/i-22:0) + Coenzyme A
DG(21:0/a-25:0/0:0) + Isotetracosanoyl-CoA => TG(21:0/a-25:0/i-24:0) + Coenzyme A
DG(21:0/i-12:0/0:0) + Isododecanoyl-CoA => TG(21:0/i-12:0/i-12:0) + Coenzyme A
DG(21:0/i-12:0/0:0) + Isotridecanoyl-CoA => TG(21:0/i-12:0/i-13:0) + Coenzyme A
DG(21:0/i-12:0/0:0) + Isotetradecanoyl-CoA => TG(21:0/i-12:0/i-14:0) + Coenzyme A
DG(21:0/i-12:0/0:0) + Isopentadecanoyl-CoA => TG(21:0/i-12:0/i-15:0) + Coenzyme A
DG(21:0/i-12:0/0:0) + Isohexadecanoyl-CoA => TG(21:0/i-12:0/i-16:0) + Coenzyme A
DG(21:0/i-12:0/0:0) + Isoheptadecanoyl-CoA => TG(21:0/i-12:0/i-17:0) + Coenzyme A
DG(21:0/i-12:0/0:0) + Isooctadecanoyl-CoA => TG(21:0/i-12:0/i-18:0) + Coenzyme A
DG(21:0/i-12:0/0:0) + Isononadecanoyl-CoA => TG(21:0/i-12:0/i-19:0) + Coenzyme A
DG(21:0/i-12:0/0:0) + Isoeicosanoyl-CoA => TG(21:0/i-12:0/i-20:0) + Coenzyme A
DG(21:0/i-12:0/0:0) + Isoheneicosanoyl-CoA => TG(21:0/i-12:0/i-21:0) + Coenzyme A
DG(21:0/i-12:0/0:0) + Isodocosanoyl-CoA => TG(21:0/i-12:0/i-22:0) + Coenzyme A
DG(21:0/i-12:0/0:0) + Isotetracosanoyl-CoA => TG(21:0/i-12:0/i-24:0) + Coenzyme A
DG(21:0/i-13:0/0:0) + Isotridecanoyl-CoA => TG(21:0/i-13:0/i-13:0) + Coenzyme A
DG(21:0/i-13:0/0:0) + Isotetradecanoyl-CoA => TG(21:0/i-13:0/i-14:0) + Coenzyme A
DG(21:0/i-13:0/0:0) + Isopentadecanoyl-CoA => TG(21:0/i-13:0/i-15:0) + Coenzyme A
DG(21:0/i-13:0/0:0) + Isohexadecanoyl-CoA => TG(21:0/i-13:0/i-16:0) + Coenzyme A
DG(21:0/i-13:0/0:0) + Isoheptadecanoyl-CoA => TG(21:0/i-13:0/i-17:0) + Coenzyme A
DG(21:0/i-13:0/0:0) + Isooctadecanoyl-CoA => TG(21:0/i-13:0/i-18:0) + Coenzyme A
DG(21:0/i-13:0/0:0) + Isononadecanoyl-CoA => TG(21:0/i-13:0/i-19:0) + Coenzyme A
DG(21:0/i-13:0/0:0) + Isoeicosanoyl-CoA => TG(21:0/i-13:0/i-20:0) + Coenzyme A
DG(21:0/i-13:0/0:0) + Isoheneicosanoyl-CoA => TG(21:0/i-13:0/i-21:0) + Coenzyme A
DG(21:0/i-13:0/0:0) + Isodocosanoyl-CoA => TG(21:0/i-13:0/i-22:0) + Coenzyme A
DG(21:0/i-13:0/0:0) + Isotetracosanoyl-CoA => TG(21:0/i-13:0/i-24:0) + Coenzyme A
DG(21:0/i-14:0/0:0) + Isotetradecanoyl-CoA => TG(21:0/i-14:0/i-14:0) + Coenzyme A
DG(21:0/i-14:0/0:0) + Isopentadecanoyl-CoA => TG(21:0/i-14:0/i-15:0) + Coenzyme A
DG(21:0/i-14:0/0:0) + Isohexadecanoyl-CoA => TG(21:0/i-14:0/i-16:0) + Coenzyme A
DG(21:0/i-14:0/0:0) + Isoheptadecanoyl-CoA => TG(21:0/i-14:0/i-17:0) + Coenzyme A
DG(21:0/i-14:0/0:0) + Isooctadecanoyl-CoA => TG(21:0/i-14:0/i-18:0) + Coenzyme A
DG(21:0/i-14:0/0:0) + Isononadecanoyl-CoA => TG(21:0/i-14:0/i-19:0) + Coenzyme A
DG(21:0/i-14:0/0:0) + Isoeicosanoyl-CoA => TG(21:0/i-14:0/i-20:0) + Coenzyme A
DG(21:0/i-14:0/0:0) + Isoheneicosanoyl-CoA => TG(21:0/i-14:0/i-21:0) + Coenzyme A
DG(21:0/i-14:0/0:0) + Isodocosanoyl-CoA => TG(21:0/i-14:0/i-22:0) + Coenzyme A
DG(21:0/i-14:0/0:0) + Isotetracosanoyl-CoA => TG(21:0/i-14:0/i-24:0) + Coenzyme A
DG(21:0/i-15:0/0:0) + Isopentadecanoyl-CoA => TG(21:0/i-15:0/i-15:0) + Coenzyme A
DG(21:0/i-15:0/0:0) + Isohexadecanoyl-CoA => TG(21:0/i-15:0/i-16:0) + Coenzyme A
DG(21:0/i-15:0/0:0) + Isoheptadecanoyl-CoA => TG(21:0/i-15:0/i-17:0) + Coenzyme A
DG(21:0/i-15:0/0:0) + Isooctadecanoyl-CoA => TG(21:0/i-15:0/i-18:0) + Coenzyme A
DG(21:0/i-15:0/0:0) + Isononadecanoyl-CoA => TG(21:0/i-15:0/i-19:0) + Coenzyme A
DG(21:0/i-15:0/0:0) + Isoeicosanoyl-CoA => TG(21:0/i-15:0/i-20:0) + Coenzyme A
DG(21:0/i-15:0/0:0) + Isoheneicosanoyl-CoA => TG(21:0/i-15:0/i-21:0) + Coenzyme A
DG(21:0/i-15:0/0:0) + Isodocosanoyl-CoA => TG(21:0/i-15:0/i-22:0) + Coenzyme A
DG(21:0/i-15:0/0:0) + Isotetracosanoyl-CoA => TG(21:0/i-15:0/i-24:0) + Coenzyme A
DG(21:0/i-16:0/0:0) + Isohexadecanoyl-CoA => TG(21:0/i-16:0/i-16:0) + Coenzyme A
DG(21:0/i-16:0/0:0) + Isoheptadecanoyl-CoA => TG(21:0/i-16:0/i-17:0) + Coenzyme A
DG(21:0/i-16:0/0:0) + Isooctadecanoyl-CoA => TG(21:0/i-16:0/i-18:0) + Coenzyme A
DG(21:0/i-16:0/0:0) + Isononadecanoyl-CoA => TG(21:0/i-16:0/i-19:0) + Coenzyme A
DG(21:0/i-16:0/0:0) + Isoeicosanoyl-CoA => TG(21:0/i-16:0/i-20:0) + Coenzyme A
DG(21:0/i-16:0/0:0) + Isoheneicosanoyl-CoA => TG(21:0/i-16:0/i-21:0) + Coenzyme A
DG(21:0/i-16:0/0:0) + Isodocosanoyl-CoA => TG(21:0/i-16:0/i-22:0) + Coenzyme A
DG(21:0/i-16:0/0:0) + Isotetracosanoyl-CoA => TG(21:0/i-16:0/i-24:0) + Coenzyme A
DG(21:0/i-17:0/0:0) + Isoheptadecanoyl-CoA => TG(21:0/i-17:0/i-17:0) + Coenzyme A
DG(21:0/i-17:0/0:0) + Isooctadecanoyl-CoA => TG(21:0/i-17:0/i-18:0) + Coenzyme A
DG(21:0/i-17:0/0:0) + Isononadecanoyl-CoA => TG(21:0/i-17:0/i-19:0) + Coenzyme A
DG(21:0/i-17:0/0:0) + Isoeicosanoyl-CoA => TG(21:0/i-17:0/i-20:0) + Coenzyme A
DG(21:0/i-17:0/0:0) + Isoheneicosanoyl-CoA => TG(21:0/i-17:0/i-21:0) + Coenzyme A
DG(21:0/i-17:0/0:0) + Isodocosanoyl-CoA => TG(21:0/i-17:0/i-22:0) + Coenzyme A
DG(21:0/i-17:0/0:0) + Isotetracosanoyl-CoA => TG(21:0/i-17:0/i-24:0) + Coenzyme A
DG(21:0/i-18:0/0:0) + Isooctadecanoyl-CoA => TG(21:0/i-18:0/i-18:0) + Coenzyme A
DG(21:0/i-18:0/0:0) + Isononadecanoyl-CoA => TG(21:0/i-18:0/i-19:0) + Coenzyme A
DG(21:0/i-18:0/0:0) + Isoeicosanoyl-CoA => TG(21:0/i-18:0/i-20:0) + Coenzyme A
DG(21:0/i-18:0/0:0) + Isoheneicosanoyl-CoA => TG(21:0/i-18:0/i-21:0) + Coenzyme A
DG(21:0/i-18:0/0:0) + Isodocosanoyl-CoA => TG(21:0/i-18:0/i-22:0) + Coenzyme A
DG(21:0/i-18:0/0:0) + Isotetracosanoyl-CoA => TG(21:0/i-18:0/i-24:0) + Coenzyme A
DG(21:0/i-19:0/0:0) + Isononadecanoyl-CoA => TG(21:0/i-19:0/i-19:0) + Coenzyme A
DG(21:0/i-19:0/0:0) + Isoeicosanoyl-CoA => TG(21:0/i-19:0/i-20:0) + Coenzyme A
DG(21:0/i-19:0/0:0) + Isoheneicosanoyl-CoA => TG(21:0/i-19:0/i-21:0) + Coenzyme A
DG(21:0/i-19:0/0:0) + Isodocosanoyl-CoA => TG(21:0/i-19:0/i-22:0) + Coenzyme A
DG(21:0/i-19:0/0:0) + Isotetracosanoyl-CoA => TG(21:0/i-19:0/i-24:0) + Coenzyme A
DG(21:0/i-20:0/0:0) + Isoeicosanoyl-CoA => TG(21:0/i-20:0/i-20:0) + Coenzyme A
DG(21:0/i-20:0/0:0) + Isoheneicosanoyl-CoA => TG(21:0/i-20:0/i-21:0) + Coenzyme A
DG(21:0/i-20:0/0:0) + Isodocosanoyl-CoA => TG(21:0/i-20:0/i-22:0) + Coenzyme A
DG(21:0/i-20:0/0:0) + Isotetracosanoyl-CoA => TG(21:0/i-20:0/i-24:0) + Coenzyme A
DG(21:0/i-21:0/0:0) + Isoheneicosanoyl-CoA => TG(21:0/i-21:0/i-21:0) + Coenzyme A
DG(21:0/i-21:0/0:0) + Isodocosanoyl-CoA => TG(21:0/i-21:0/i-22:0) + Coenzyme A
DG(21:0/i-21:0/0:0) + Isotetracosanoyl-CoA => TG(21:0/i-21:0/i-24:0) + Coenzyme A
DG(21:0/i-22:0/0:0) + Isodocosanoyl-CoA => TG(21:0/i-22:0/i-22:0) + Coenzyme A
DG(21:0/i-22:0/0:0) + Isotetracosanoyl-CoA => TG(21:0/i-22:0/i-24:0) + Coenzyme A
DG(21:0/i-24:0/0:0) + Isotetracosanoyl-CoA => TG(21:0/i-24:0/i-24:0) + Coenzyme A
DG(22:0/12:0/0:0) + Anteisotridecanoyl-CoA => TG(22:0/12:0/a-13:0) + Coenzyme A
DG(22:0/12:0/0:0) + Anteisopentadecanoyl-CoA => TG(22:0/12:0/a-15:0) + Coenzyme A
DG(22:0/12:0/0:0) + Anteisoheptadecanoyl-CoA => TG(22:0/12:0/a-17:0) + Coenzyme A
DG(22:0/12:0/0:0) + Anteisoheneicosanoyl-CoA => TG(22:0/12:0/a-21:0) + Coenzyme A
DG(22:0/12:0/0:0) + Anteisopentacosanoyl-CoA => TG(22:0/12:0/a-25:0) + Coenzyme A
DG(22:0/12:0/0:0) + Isododecanoyl-CoA => TG(22:0/12:0/i-12:0) + Coenzyme A
DG(22:0/12:0/0:0) + Isotridecanoyl-CoA => TG(22:0/12:0/i-13:0) + Coenzyme A
DG(22:0/12:0/0:0) + Isotetradecanoyl-CoA => TG(22:0/12:0/i-14:0) + Coenzyme A
DG(22:0/12:0/0:0) + Isopentadecanoyl-CoA => TG(22:0/12:0/i-15:0) + Coenzyme A
DG(22:0/12:0/0:0) + Isohexadecanoyl-CoA => TG(22:0/12:0/i-16:0) + Coenzyme A
DG(22:0/12:0/0:0) + Isoheptadecanoyl-CoA => TG(22:0/12:0/i-17:0) + Coenzyme A
DG(22:0/12:0/0:0) + Isooctadecanoyl-CoA => TG(22:0/12:0/i-18:0) + Coenzyme A
DG(22:0/12:0/0:0) + Isononadecanoyl-CoA => TG(22:0/12:0/i-19:0) + Coenzyme A
DG(22:0/12:0/0:0) + Isoeicosanoyl-CoA => TG(22:0/12:0/i-20:0) + Coenzyme A
DG(22:0/12:0/0:0) + Isoheneicosanoyl-CoA => TG(22:0/12:0/i-21:0) + Coenzyme A
DG(22:0/12:0/0:0) + Isodocosanoyl-CoA => TG(22:0/12:0/i-22:0) + Coenzyme A
DG(22:0/12:0/0:0) + Isotetracosanoyl-CoA => TG(22:0/12:0/i-24:0) + Coenzyme A
DG(22:0/13:0/0:0) + Anteisotridecanoyl-CoA => TG(22:0/13:0/a-13:0) + Coenzyme A
DG(22:0/13:0/0:0) + Anteisopentadecanoyl-CoA => TG(22:0/13:0/a-15:0) + Coenzyme A
DG(22:0/13:0/0:0) + Anteisoheptadecanoyl-CoA => TG(22:0/13:0/a-17:0) + Coenzyme A
DG(22:0/13:0/0:0) + Anteisoheneicosanoyl-CoA => TG(22:0/13:0/a-21:0) + Coenzyme A
DG(22:0/13:0/0:0) + Anteisopentacosanoyl-CoA => TG(22:0/13:0/a-25:0) + Coenzyme A
DG(22:0/13:0/0:0) + Isododecanoyl-CoA => TG(22:0/13:0/i-12:0) + Coenzyme A
DG(22:0/13:0/0:0) + Isotridecanoyl-CoA => TG(22:0/13:0/i-13:0) + Coenzyme A
DG(22:0/13:0/0:0) + Isotetradecanoyl-CoA => TG(22:0/13:0/i-14:0) + Coenzyme A
DG(22:0/13:0/0:0) + Isopentadecanoyl-CoA => TG(22:0/13:0/i-15:0) + Coenzyme A
DG(22:0/13:0/0:0) + Isohexadecanoyl-CoA => TG(22:0/13:0/i-16:0) + Coenzyme A
DG(22:0/13:0/0:0) + Isoheptadecanoyl-CoA => TG(22:0/13:0/i-17:0) + Coenzyme A
DG(22:0/13:0/0:0) + Isooctadecanoyl-CoA => TG(22:0/13:0/i-18:0) + Coenzyme A
DG(22:0/13:0/0:0) + Isononadecanoyl-CoA => TG(22:0/13:0/i-19:0) + Coenzyme A
DG(22:0/13:0/0:0) + Isoeicosanoyl-CoA => TG(22:0/13:0/i-20:0) + Coenzyme A
DG(22:0/13:0/0:0) + Isoheneicosanoyl-CoA => TG(22:0/13:0/i-21:0) + Coenzyme A
DG(22:0/13:0/0:0) + Isodocosanoyl-CoA => TG(22:0/13:0/i-22:0) + Coenzyme A
DG(22:0/13:0/0:0) + Isotetracosanoyl-CoA => TG(22:0/13:0/i-24:0) + Coenzyme A
DG(22:0/14:0/0:0) + Anteisotridecanoyl-CoA => TG(22:0/14:0/a-13:0) + Coenzyme A
DG(22:0/14:0/0:0) + Anteisopentadecanoyl-CoA => TG(22:0/14:0/a-15:0) + Coenzyme A
DG(22:0/14:0/0:0) + Anteisoheptadecanoyl-CoA => TG(22:0/14:0/a-17:0) + Coenzyme A
DG(22:0/14:0/0:0) + Anteisoheneicosanoyl-CoA => TG(22:0/14:0/a-21:0) + Coenzyme A
DG(22:0/14:0/0:0) + Anteisopentacosanoyl-CoA => TG(22:0/14:0/a-25:0) + Coenzyme A
DG(22:0/14:0/0:0) + Isododecanoyl-CoA => TG(22:0/14:0/i-12:0) + Coenzyme A
DG(22:0/14:0/0:0) + Isotridecanoyl-CoA => TG(22:0/14:0/i-13:0) + Coenzyme A
DG(22:0/14:0/0:0) + Isotetradecanoyl-CoA => TG(22:0/14:0/i-14:0) + Coenzyme A
DG(22:0/14:0/0:0) + Isopentadecanoyl-CoA => TG(22:0/14:0/i-15:0) + Coenzyme A
DG(22:0/14:0/0:0) + Isohexadecanoyl-CoA => TG(22:0/14:0/i-16:0) + Coenzyme A
DG(22:0/14:0/0:0) + Isoheptadecanoyl-CoA => TG(22:0/14:0/i-17:0) + Coenzyme A
DG(22:0/14:0/0:0) + Isooctadecanoyl-CoA => TG(22:0/14:0/i-18:0) + Coenzyme A
DG(22:0/14:0/0:0) + Isononadecanoyl-CoA => TG(22:0/14:0/i-19:0) + Coenzyme A